Pathway: RNA polymerase - Alteromonas macleodii Balearic Sea AD45
KEGG pathway amb03020
Organism: Alteromonas macleodii Balearic Sea AD45 (Prokaryotes > Bacteria > other Gammaproteobacteria > Alteromonas)
The steps and any description are KEGG's general ones. This genome's genes are matched to them by orthology.
Class: Genetic Information Processing > Transcription

## Genes
rpoB (AMBAS45_17935): DNA-directed RNA polymerase subunit beta [K03043; EC 2.7.7.6]
AMBAS45_17930: DNA-directed RNA polymerase subunit beta' [K03046; EC 2.7.7.6]
AMBAS45_17180: DNA-directed RNA polymerase subunit alpha [K03040; EC 2.7.7.6]
rpoZ (AMBAS45_00550): DNA-directed RNA polymerase subunit omega [K03060; EC 2.7.7.6]
